Cysteine and methionine metabolism in Glaciecola psychrophila 170
Subsystem of Path2Models BMID000000142663, a genome-scale metabolic model of Glaciecola psychrophila 170. It holds 29 reactions and 25 genes.
The model assigns no subsystems; reactions are grouped by the KEGG pathway of their KEGG reaction, so a group may be only a fragment of its pathway. Arrows are two-way because the pipeline did not curate directions.

1. ATP:L-aspartate 4-phosphotransferase (MNXR861_i), EC 2.7.2.4
   ATP + L-aspartate(1-) ⇌ 4-phosphonato-L-aspartic acid(2-) + ADP  (intracellular)
   Genes: C427_0708 or C427_1276

2. L-Aspartate-4-semialdehyde:NADP+ oxidoreductase (phosphorylating) (MNXR832_i), EC 1.2.1.11
   H(+) + 4-phosphonato-L-aspartic acid(2-) + NADPH ⇌ L-aspartate 4-semialdehyde + NADP(+) + phosphate  (intracellular)
   Genes: C427_1426

3. L-Homoserine:NAD+ oxidoreductase (MNXR3044_i), EC 1.1.1.3
   H(+) + NADH(2-) + L-aspartate 4-semialdehyde ⇌ L-homoserine zwitterion + NAD(+)  (intracellular)
   Genes: C427_0708

4. L-homoserine:NADP+ oxidoreductase (MNXR3045_i), EC 1.1.1.3
   H(+) + L-aspartate 4-semialdehyde + NADPH ⇌ L-homoserine zwitterion + NADP(+)  (intracellular)
   Genes: C427_0708

5. Acetyl-CoA:L-homoserine O-acetyltransferase (MNXR3046_i), EC 2.3.1.31
   CoA + O-acetyl-L-homoserine zwitterion ⇌ acetyl-CoA(4-) + L-homoserine zwitterion  (intracellular)
   Genes: C427_3169

6. acetyl-CoA:L-serine O-acetyltransferase (MNXR4808_i), EC 2.3.1.30
   CoA + O-acetyl-L-serine zwitterion ⇌ acetyl-CoA(4-) + L-serine  (intracellular)
   Genes: C427_4118 or C427_5257

7. L-Serine hydro-lyase (MNXR4815_i), EC 4.3.1.17
   2-aminoacrylic acid + H2O ⇌ L-serine  (intracellular)
   Genes: C427_3281

8. Succinyl-CoA:L-homoserine O-succinyltransferase (MNXR3051_i), EC 2.3.1.46
   CoA + O-succinyl-L-homoserinate(1-) ⇌ L-homoserine zwitterion + succinyl-CoA(5-)  (intracellular)
   Genes: C427_3641

9. ATP:S5-methyl-5-thio-D-ribose 1-phosphotransferase (MNXR55736_i), EC 2.7.1.100
   H(+) + S-methyl-5-thio-alpha-D-ribose 1-phosphate(2-) + ADP ⇌ ATP + 5-S-methyl-5-thio-alpha-D-ribofuranose  (intracellular)
   Genes: C427_0934

10. Methylthioadenosine methylthioribohydrolase (MNXR55735_i), EC 3.2.2.16, 3.2.2.9
   adenine + 5-S-methyl-5-thio-alpha-D-ribofuranose ⇌ 5'-S-methyl-5'-thioadenosine + H2O  (intracellular)
   Genes: C427_5063 or C427_5116

11. S-adenosylmethioninamine:putrescine 3-aminopropyltransferase (MNXR4892_i), EC 2.5.1.16
   H(+) + spermidine(3+) + 5'-S-methyl-5'-thioadenosine ⇌ putrescine + S-adenosylmethioninaminium  (intracellular)
   Genes: C427_2690

12. S-adenosyl-L-methionine carboxy-lyase [(5-deoxy-5-adenosyl)(3-aminopropyl)methylsulfonium-forming] (MNXR484_i), EC 4.1.1.50
   H(+) + S-adenosyl-L-methionine ⇌ CO(2) + S-adenosylmethioninaminium  (intracellular)
   Genes: C427_2689

13. S-adenosylmethioninamine:spermidine 3-aminopropyltransferase (MNXR4895_i), EC 2.5.1.16, 2.5.1.22
   H(+) + 5'-S-methyl-5'-thioadenosine + spermine(4+) ⇌ spermidine(3+) + S-adenosylmethioninaminium  (intracellular)
   Genes: C427_2690

14. L-cystathionine L-homocysteine-lyase (deaminating; pyruvate-forming) (MNXR1361_i), EC 4.4.1.8
   H2O + L-cystathionine dizwitterion ⇌ homocysteine zwitterion + NH4(+) + pyruvate  (intracellular)
   Genes: C427_4835

15. 5-Methyltetrahydrofolate:L-homocysteine S-methyltransferase (MNXR3495_i), EC 2.1.1.13, 2.1.1.14
   L-methionine zwitterion + (6S)-5,6,7,8-tetrahydrofolate ⇌ homocysteine zwitterion + 5-methyltetrahydrofolate(2-)  (intracellular)
   Genes: C427_3639 or C427_2194

16. 5-Methyltetrahydropteroyltri-L-glutamate:L-homocysteine S-methyltransferase (MNXR7613_i), EC 2.1.1.14
   homocysteine zwitterion + 5-methyltetrahydropteroyltri-L-glutamate(4-) ⇌ tetrahydropteroyltri-L-glutamate(4-) + L-methionine zwitterion  (intracellular)
   Genes: C427_2194 or C427_3639

17. ATP:L-methionine S-adenosyltransferase (MNXR3487_i), EC 2.5.1.6
   H2O + ATP + L-methionine zwitterion ⇌ diphosphate(3-) + S-adenosyl-L-methionine + phosphate  (intracellular)
   Genes: C427_1510

18. S-Adenosyl-L-methionine:DNA (cytosine-5-)-methyltransferase (MNXR59724_i), EC 2.1.1.37
   H(+) + a DNA 5-methylcytosine + S-adenosyl-L-homocysteine ⇌ DNA-Cytosines + S-adenosyl-L-methionine  (intracellular)
   Genes: C427_2400

19. S-Adenosyl-L-methionine:L-homocysteine S-methyltransferase (MNXR2929_i), EC 2.1.1.-, 2.1.1.10
   H(+) + S-adenosyl-L-homocysteine + L-methionine zwitterion ⇌ homocysteine zwitterion + S-adenosyl-L-methionine  (intracellular)
   Genes: C427_2194 or C427_3639

20. O-acetyl-L-homoserine:hydrogen sulfide S-(3-amino-3-carboxypropyl)transferase (MNXR30666_i), EC 2.5.1.49, 4.2.99.10, 4.2.99.8
   O-acetyl-L-homoserine zwitterion + hydrogen sulfide ⇌ homocysteine zwitterion + acetate  (intracellular)
   Genes: C427_2457 or C427_2713

21. O3-acetyl-L-serine:hydrogen-sulfide 2-amino-2-carboxyethyltransferase (MNXR30965_i), EC 2.5.1.47, 2.5.1.49, 2.5.1.65, 4.2.99.8
   acetate + L-cysteine zwitterion ⇌ O-acetyl-L-serine zwitterion + hydrogen sulfide  (intracellular)
   Genes: C427_2972

22. D-cysteine sulfide-lyase (deaminating; pyruvate-forming) (MNXR33930_i), EC 4.4.1.15
   H2O + D-cysteine zwitterion ⇌ H(+) + NH4(+) + pyruvate + hydrogen sulfide  (intracellular)
   Genes: C427_0873 or C427_3081

23. L-Cysteine hydrogen-sulfide-lyase (deaminating; pyruvate-forming) (MNXR32753_i), EC 4.1.99.1, 4.4.1.1, 4.4.1.8
   H2O + L-cysteine zwitterion ⇌ H(+) + NH4(+) + pyruvate + hydrogen sulfide  (intracellular)
   Genes: C427_4835

24. L-methionine methanethiol-lyase (deaminating;2-oxobutanoate-forming) (MNXR3491_i), EC 4.4.1.11
   H2O + L-methionine zwitterion ⇌ NH4(+) + 2-oxobutanoate + methanethiol  (intracellular)
   Genes: C427_1477

25. L-Cystine L-Cysteine-lyase (deaminating) (MNXR1351_i), EC 4.4.1.1, 4.4.1.8
   H2O + L-cystine zwitterion ⇌ NH4(+) + pyruvate + 3-disulfanyl-L-alanine zwitterion  (intracellular)
   Genes: C427_4835

26. 3-Mercaptopyruvate:cyanide sulfurtransferase (MNXR5885_i), EC 2.8.1.2
   pyruvate + trioxidosulfanidosulfate(1-) ⇌ 3-mercaptopyruvate + HSO(3)(-)  (intracellular)
   Genes: C427_3019

27. O-acetyl-L-homoserine acetate-lyase (L-homocysteine forming) (MNXR14935_i), EC 2.5.1.49
   H(+) + thioredoxin + trioxidosulfanidosulfate(1-) + O-acetyl-L-homoserine zwitterion ⇌ homocysteine zwitterion + thioredoxin disulfide + acetate + HSO(3)(-)  (intracellular)
   Genes: C427_2457 or C427_2713

28. Trimethylaminoacetate:L-homosysteine S-methyltransferase (MNXR949_i), EC 2.1.1.5
   homocysteine zwitterion + betaine ⇌ N,N-dimethylglycine zwitterion + L-methionine zwitterion  (intracellular)
   Genes: C427_2194 or C427_3639

29. S-Adenosyl-L-homocysteine homocysteinylribohydrolase (MNXR579_i), EC 3.2.2.9
   adenine + S-(5-deoxy-D-ribos-5-yl)-L-homocysteine zwitterion ⇌ S-adenosyl-L-homocysteine + H2O  (intracellular)
   Genes: C427_5063 or C427_5116